Ubiquinone and other terpenoid-quinone biosynthesis in Mahella australiensis (strain DSM 15567 / CIP 107919 / 50-1 BON)
Subsystem of Path2Models BMID000000141131, a genome-scale metabolic model of Mahella australiensis (strain DSM 15567 / CIP 107919 / 50-1 BON). It holds 12 reactions and 13 genes.
The model assigns no subsystems; reactions are grouped by the KEGG pathway of their KEGG reaction, so a group may be only a fragment of its pathway. Arrows are two-way because the pipeline did not curate directions.

- H2O + NADP(+) + 2-Polyprenyl-6-hydroxyphenol <=> H(+) + dioxygen + 2-Polyprenylphenol + NADPH in the intracellular. 2-polyprenylphenol,NADPH:oxygen oxidoreductase (6-hydroxylating), encoded by Mahau_1874.
- H(+) + 4-Hydroxy-3-polyprenylbenzoate <=> CO(2) + 2-Polyprenylphenol in the intracellular. 4-hydroxy-3-polyprenylbenzoate carboxy-lyase (EC 4.1.1.-), encoded by Mahau_2236 or Mahau_2238.
- H(+) + 4-hydroxy-3-octaprenylbenzoate <=> CO(2) + 2-octaprenylphenol in the intracellular. 3-octaprenyl-4-hydroxybenzoate carboxy-lyase (EC 4.1.1.-), encoded by Mahau_2236 or Mahau_2238 or MetaCyc_GH33_2286_MONOMER or MetaCyc_GH33_2288_MONOMER.
- 3-(all-trans-octaprenyl)benzene-1,2-diol + H2O + NADP(+) <=> H(+) + 2-octaprenylphenol + dioxygen + NADPH in the intracellular. R04987 (EC 1.14.13.-), encoded by Mahau_1874 or MetaCyc_GH33_1920_MONOMER.
- 1,4-dihydroxy-2-naphthoate + all-trans-Octaprenyl diphosphate <=> diphosphate(3-) + CO(2) + 2-Demethylmenaquinone in the intracellular. all-trans-polyprenyl diphosphate:1,4-dihydroxy-2-naphthoate polyprenyltransferase (EC 2.5.1.74), encoded by Mahau_0760 or Mahau_1244.
- 1,4-dihydroxy-2-naphthoate + Phytyl diphosphate <=> diphosphate(3-) + CO(2) + demethylphylloquinone in the intracellular. R06858 (EC 2.5.1.-), encoded by Mahau_0760 or Mahau_1244.
- H(+) + diphosphate(3-) + 4-Hydroxy-3-polyprenylbenzoate <=> 4-hydroxybenzoate + all-trans-Polyprenyl diphosphate in the intracellular. Polyisopentenylpyrolinate:4-hydroxybenzoate nonaprenyltransferase (EC 2.5.1.-, 2.5.1.39), encoded by Mahau_2237.
- 4-hydroxybenzoate + all-trans-Octaprenyl diphosphate <=> diphosphate(3-) + 4-hydroxy-3-octaprenylbenzoate in the intracellular. all-trans-octaprenyl-diphosphate:4-hydroxybenzoate 3-octaprenyltransferase (EC 2.5.1.-, 2.5.1.39), encoded by Mahau_2237 or MetaCyc_GH33_784_MONOMER.
- all-trans-Hexaprenyl diphosphate + 4-hydroxybenzoate <=> diphosphate(3-) + 3-hexaprenyl-4-hydroxybenzoate in the intracellular. R05616 (EC 2.5.1.-, 2.5.1.39), no gene assigned.
- H(+) + diphosphate(3-) + nonaprenyl-4-hydroxybenzoate <=> 4-hydroxybenzoate + Solanesyl diphosphate in the intracellular. solanesyl-diphosphate:4-hydroxybenzoate nonaprenyltransferase (EC 2.5.1.39), no gene assigned.
- 2-oxoglutarate + L-tyrosine zwitterion <=> 3-(4-hydroxyphenyl)pyruvate + L-glutamate in the intracellular. L-tyrosine:2-oxoglutarate aminotransferase (EC 2.6.1.1, 2.6.1.5, 2.6.1.57, 2.6.1.9), encoded by Mahau_0662 or Mahau_1742 or MetaCyc_GH33_2300_MONOMER.
- H(+) + 2-methoxy-6-(all-trans-octaprenyl)phenol + S-adenosyl-L-homocysteine <=> S-adenosyl-L-methionine + 3-(all-trans-octaprenyl)benzene-1,2-diol in the intracellular. S-adenosyl-L-methionine:3-(all-trans-octaprenyl)benzene-1,2-diol 2-O-methyltransferase (EC 2.1.1.222, 2.1.1.64), no gene assigned.